Path2Models BMID000000141460: Biosynthesis of vancomycin group antibiotics
Organism: Methanobacterium sp. (strain SWAN-1)
1 reaction and 4 genes.
The model assigns no subsystems; reactions are grouped by the KEGG pathway of their KEGG reaction, so a group may be only a fragment of its pathway. Arrows are two-way because the pipeline did not curate directions.

reaction | equation | compartment | EC | gene rule | PMID
dTDPglucose 4,6-hydro-lyase | H2O + dTDP-4-dehydro-6-deoxy-alpha-D-glucose <-> dTDP-alpha-D-glucose | intracellular | 4.2.1.46 | rfbB [MSWAN_0550] or MSWAN_RS06805 [MSWAN_1370] or MetaCyc_GHW8_562_MONOMER or MetaCyc_GHW8_1399_MONOMER | -

Genes: rfbB, MSWAN_RS06805, MetaCyc_GHW8_562_MONOMER, MetaCyc_GHW8_1399_MONOMER